Sphingomonas_sp__MAG_02__testmultiplegenomes_RAST_fbamodel_SEED_model (TheMEMOLab/SalmonMicrobialGenomeAtlas_SMGA): Tryptophan metabolism
Organism: Sphingomonas sp.
4 reactions and 2 genes.
The model file names no subsystems; reactions are grouped by the subsystem or pathway that their identifiers have in BiGG, VMH, KEGG or MetaCyc, so a group may be only a fragment of its pathway.

- H2O + 3-Hydroxy-L-kynurenine => L-Alanine + H+ + 3-Hydroxyanthranilate in the cytosol_0. 3-Hydroxy-L-kynurenine hydrolase (EC 3.7.1.3), encoded by Sphingomonas_sp._MAG_02__testmultiplegenomes.RAST.CDS.3468.
- H2O + L-Kynurenine <=> L-Alanine + H+ + Anthranilate in the cytosol_0. L-Kynurenine hydrolase (EC 3.7.1.3), encoded by Sphingomonas_sp._MAG_02__testmultiplegenomes.RAST.CDS.3468.
- 2-Amino-3-carboxymuconate semialdehyde => H2O + Quinolinate in the cytosol_0. rxn02989, encoded by unknown gene.
- O2 + L-Tryptophan => N-Formylkynurenine in the cytosol_0. L-tryptophan:oxygen 2,3-oxidoreductase (decyclizing) (EC 1.13.11.11, 1.13.11.52), encoded by Sphingomonas_sp._MAG_02__testmultiplegenomes.RAST.CDS.431.